A KEGG organism pathway
Organism: Bacillus sp. Pc3 (Prokaryotes > Bacteria > Bacilli > Bacillus)
Derived from the reference map by orthology, which does not show that the pathway is active here.
Only part of this genome's gene assignments is listed here.

Reactions
* 3-Oxo-OPC8-CoA => OPC6-CoA. OPC6-CoA + Acetyl-CoA <=> CoA + 3-Oxo-OPC8-CoA (R07891, EC 2.3.1.16). Catalysed by acetyl-CoA acyltransferase: SB24_13780.
* 3-Oxo-OPC6-CoA => OPC4-CoA. OPC4-CoA + Acetyl-CoA <=> CoA + 3-Oxo-OPC6-CoA (R07895, EC 2.3.1.16). Catalysed by acetyl-CoA acyltransferase: SB24_13780.
* 3-Oxo-OPC4-CoA => (+)-7-Isojasmonic acid CoA. (+)-7-Isojasmonic acid CoA + Acetyl-CoA <=> CoA + 3-Oxo-OPC4-CoA (R07899, EC 2.3.1.16). Catalysed by acetyl-CoA acyltransferase: SB24_13780.

The pathway described above: alpha-Linolenic acid metabolism - Bacillus sp. Pc3
KEGG pathway bacp00592
Class: Metabolism > Lipid metabolism
